Glycolysis / Gluconeogenesis in an organism or community that the file does not name
Subsystem of SRR9205537.asm1 (Gibbons-Lab/2021_microbiome_course_data), a genome-scale metabolic model of an organism or community that the file does not name. It holds 29 reactions and 37 genes.
The model file names no subsystems; reactions are grouped by the subsystem or pathway that their identifiers have in BiGG, VMH, KEGG or MetaCyc, so a group may be only a fragment of its pathway.

1. Alcohol dehydrogenase (ethanol, NADP) (ALCD2y), EC 1.1.1.1, 1.1.1.184, 1.1.1.2, 1.1.1.21, 1.1.1.71
   Ethanol + NADP+ ⇌ Acetaldehyde + H+ + NADPH  (cytosol)
   Genes: k141_5_87
   KEGG R00746; MetaNetX MNXR95726

2. Enolase (ENO), EC 4.2.1.11
   D-Glycerate 2-phosphate ⇌ H2O + Phosphoenolpyruvate  (cytosol)
   Genes: k141_8_301
   Rhea 10164, 10165; KEGG R00658; MetaNetX MNXR97932

3. Pyruvate kinase (PYK), EC 2.7.1.40
   ADP + H+ + Phosphoenolpyruvate → ATP + Pyruvate  (cytosol)
   Genes: k141_14_22 or k141_15_57 or k141_15_98
   Rhea 18157, 18158; KEGG R00200; MetaNetX MNXR103371

4. L-lactate dehydrogenase (LDH_L), EC 1.1.1.27
   L-Lactate + NAD+ ⇌ H+ + NADH + Pyruvate  (cytosol)
   Genes: k141_8_322
   Rhea 23444, 23445; KEGG R00703; MetaNetX MNXR101040

5. Pyruvate dehydrogenase (PDH), EC 1.2.1.51, 1.2.4.1, 1.8.1.4, 2.3.1.12
   CoA + NAD+ + Pyruvate → Acetyl-CoA + CO2 + NADH  (cytosol)
   Genes: k141_18_1 or k141_32_171
   Rhea 28042, 28043; KEGG R00209; MetaNetX MNXR102425

6. Pyruvate-ferredoxin oxidoreductase (POR_syn), EC 1.2.7.1, 1.2.7.11
   CoA + 2 Oxidized ferredoxin + Pyruvate → Acetyl-CoA + CO2 + 2 Reduced ferredoxin + H+  (cytosol)
   Genes: k141_15_127 or (k141_15_127 and k141_32_153 and k141_32_154 and k141_32_155)
   KEGG R01196; MetaNetX MNXR103066

7. Phosphoenolpyruvate synthase (PPS), EC 2.7.9.2
   ATP + H2O + Pyruvate → AMP + 2 H+ + Phosphoenolpyruvate + Phosphate  (cytosol)
   Genes: k141_50_62
   Rhea 11364, 11365; KEGG R00199; MetaNetX MNXR103140

8. Glucose-1-phosphatase (G1PP), EC 3.1.3.10
   D-Glucose 1-phosphate + H2O → D-Glucose + Phosphate  (cytosol)
   Genes: k141_49_20
   Rhea 19933, 19934; KEGG R00304; MetaNetX MNXR99844

9. Aldose 1-epimerase (glucose) (GALM1)
   D-Glucose (glc__bD_c) ⇌ D-Glucose (glc__D_c)  (cytosol)
   Genes: k141_40_22
   MetaNetX MNXR138465

10. Hexokinase (D-glucose:ATP) (HEX1), EC 2.7.1.1, 2.7.1.2
   ATP + D-Glucose → ADP + D-Glucose 6-phosphate + H+  (cytosol)
   Genes: k141_16_3 or k141_8_38
   Rhea 17825, 17826; KEGG R00299; MetaNetX MNXR100612

11. Glucose-6-phosphate phosphatase (G6PP), EC 3.1.3.58, 3.1.3.9
   D-Glucose 6-phosphate + H2O → D-Glucose + Phosphate  (cytosol)
   Genes: k141_49_20
   Rhea 16689, 16690; KEGG R00303; MetaNetX MNXR99912

12. Glucose-6-phosphate isomerase (PGI), EC 5.3.1.9
   D-Glucose 6-phosphate ⇌ D-Fructose 6-phosphate  (cytosol)
   Genes: k141_5_221
   MetaNetX MNXR102535

13. Fructose 6-phosphate aldolase (F6PA), EC 4.1.2
   D-Fructose 6-phosphate ⇌ Dihydroxyacetone + Glyceraldehyde 3-phosphate  (cytosol)
   Genes: k141_58_1
   Rhea 28002, 28003; MetaNetX MNXR99075

14. Fructose-bisphosphate aldolase (FBA), EC 4.1.2.13
   D-Fructose 1,6-bisphosphate ⇌ Dihydroxyacetone phosphate + Glyceraldehyde 3-phosphate  (cytosol)
   Genes: k141_32_117 or k141_8_213
   Rhea 14729, 14730; KEGG R01068; MetaNetX MNXR99459

15. Triose-phosphate isomerase (TPI), EC 5.3.1.1
   Dihydroxyacetone phosphate ⇌ Glyceraldehyde 3-phosphate  (cytosol)
   Genes: k141_25_60 or k141_53_207
   Rhea 18585, 18586; KEGG R01015; MetaNetX MNXR104918

16. Glyceraldehyde-3-phosphate dehydrogenase (GAPD), EC 1.2.1.12, 1.2.1.59
   Glyceraldehyde 3-phosphate + NAD+ + Phosphate ⇌ 3-Phospho-D-glyceroyl phosphate + H+ + NADH  (cytosol)
   Genes: k141_37_213
   Rhea 10300, 10301; KEGG R01061; MetaNetX MNXR100040

17. Phosphoglycerate kinase (PGK), EC 2.7.2.3
   3-Phospho-D-glycerate + ATP ⇌ 3-Phospho-D-glyceroyl phosphate + ADP  (cytosol)
   Genes: k141_25_60
   Rhea 14801, 14802; KEGG R01512; MetaNetX MNXR102538

18. Glucose 6 phosphate isomerase (G6PI3), EC 5.3.1.9
   Beta D glucose 6 phosphate ⇌ D-Fructose 6-phosphate  (cytosol)
   Genes: k141_5_221
   KEGG R03321; MetaNetX MNXR99910

19. Phosphofructokinase (PFK), EC 2.7.1.11
   ATP + D-Fructose 6-phosphate → ADP + D-Fructose 1,6-bisphosphate + H+  (cytosol)
   Genes: k141_49_144 or k141_5_118 or (k141_49_144 and k141_5_118)
   Rhea 16109, 16110; MetaNetX MNXR102507

20. Fructose-bisphosphatase (FBP), EC 3.1.3.11
   D-Fructose 1,6-bisphosphate + H2O → D-Fructose 6-phosphate + Phosphate  (cytosol)
   Genes: k141_15_121
   Rhea 11064, 11065; MetaNetX MNXR99465

21. Glucose-6-phosphateisomerase,glycosome (PGI1c)
   Alpha-D-glucose 6 phosphate ⇌ D-Fructose 6-phosphate  (cytosol)
   Genes: k141_5_221

22. Phosphofructokinase (ppi-dependent (PFK_ppi), EC 2.7.1.90
   D-Fructose 1,6-bisphosphate + H+ + Phosphate → D-Fructose 6-phosphate + Diphosphate  (cytosol)
   Genes: k141_49_144
   Rhea 13613, 13614; MetaNetX MNXR102512

23. Glucose-1-phosphatase (G1PPpp), EC 3.1.3.10
   D-Glucose 1-phosphate + H2O → D-Glucose + Phosphate  (periplasm)
   Genes: k141_65_44
   Rhea 19933, 19934; KEGG R00304; MetaNetX MNXR99844

24. Glycine-cleavage complex (GCCc), EC 1.8.1.4
   Dihydrolipolprotein H2S2X + NAD+ → H+ + Lipoylprotein S2X + NADH  (cytosol)
   Genes: k141_18_1 or k141_32_171 or (k141_18_1 and k141_32_171) or (k141_32_171 and k141_8_262 and k141_8_323)
   KEGG R03815; MetaNetX MNXR100069

25. Phosphoenolpyruvate carboxykinase (GTP) (PEPCK_re), EC 4.1.1.32
   GTP + Oxaloacetate → CO2 + GDP + Phosphoenolpyruvate  (cytosol)
   Genes: k141_8_74
   Rhea 10388, 10389; KEGG R00431; MetaNetX MNXR102487

26. Phosphoglucomutase (PGCM), EC 5.4.2.2, 5.4.2.5
   D-Glucose 1-phosphate ⇌ Alpha-D-glucose 6 phosphate  (cytosol)
   Genes: k141_32_187
   Rhea 23536, 23537; KEGG R00959; MetaNetX MNXR102528

27. Phosphoglycerate mutase (PGM), EC 5.4.2.1, 5.4.2.11, 5.4.2.12
   D-Glycerate 2-phosphate ⇌ 3-Phospho-D-glycerate  (cytosol)
   Genes: k141_32_115 or k141_49_61
   Rhea 15901, 15902; KEGG R01518; MetaNetX MNXR102547

28. 1,4-alpha-glucan branching enzyme (glycogen -> bglycogen) (GLBRAN2), EC 2.4.1.18
   Glycogen C6H10O5 → Branching glycogen  (cytosol)
   Genes: k141_18_27 or k141_49_246
   MetaNetX MNXR100155

29. Glycogen debranching enzyme (bglycogen -> glycogen) (GLDBRAN2), EC 2.4.1.18
   Branching glycogen → Glycogen C6H10O5  (cytosol)
   Genes: k141_53_235
   MetaNetX MNXR100155